Glutamate metabolism in Chlorobium phaeobacteroides DSM 266
Subsystem of EMBL GEMs Chlorobium phaeobacteroides DSM 266, a genome-scale metabolic model of Chlorobium phaeobacteroides DSM 266. It holds 4 reactions and 5 genes.
The model file names no subsystems; reactions are grouped by the subsystem or pathway that their identifiers have in BiGG, VMH, KEGG or MetaCyc, so a group may be only a fragment of its pathway.

1. Glutamine synthetase (GLNS), EC 6.3.1.2
   ATP + L-Glutamate + Ammonium → ADP + L-Glutamine + H+ + Phosphate  (cytosol)
   Genes: WP_011744711.1

2. Glutamate synthase (NADPH) (GLUSy), EC 1.4.1.13
   2-Oxoglutarate + L-Glutamine + H+ + NADPH → 2 L-Glutamate + NADP+  (cytosol)
   Genes: WP_011744304.1 and WP_011745402.1

3. Glutamate Decarboxylase (GLUDC), EC 4.1.1.15
   L-Glutamate + H+ → 4-Aminobutanoate + CO2  (cytosol)
   Genes: WP_011744692.1

4. Glutamate dehydrogenase  NAD (GLUDxi), EC 1.4.1.4
   L-Glutamate + H2O + NAD+ → 2-Oxoglutarate + H+ + NADH + Ammonium  (cytosol)
   Genes: WP_011744074.1